One subsystem of EMBL GEMs Pseudomonas fluorescens F113, a genome-scale metabolic model of Pseudomonas fluorescens F113: 5 reactions and 4 genes.
The model file names no subsystems; reactions are grouped by the subsystem or pathway that their identifiers have in BiGG, VMH, KEGG or MetaCyc, so a group may be only a fragment of its pathway.

reaction | equation | compartment | EC | gene rule | PMID
Acetyl CoA C acyltransferase  decanoyl CoA | Acetyl-CoA + Decanoyl CoA ⇌ 3-Oxododecanoyl-CoA + Coenzyme A | cytosol | 2.3.1.16 | WP_014337206.1 | -
Acetyl CoA C acyltransferase  dodecanoyl CoA | Acetyl-CoA + Dodecanoyl CoA n C120CoA ⇌ 3-Oxotetradecanoyl-CoA + Coenzyme A | cytosol | - | WP_014337206.1 | -
Acyl CoA dehydrogenase  2 methylbutnoyl CoA | O2 + 2 2-Methylbutanoyl-CoA → 2 H2O + 2 Trans-2-Methylbut-2-enoyl-CoA | cytosol | 1.3.99.2 | WP_014338474.1 or WP_041476268.1 | -
Acyl CoA dehydrogenase  decanoyl CoA | Nicotinamide adenine dinucleotide + Decanoyl CoA ⇌ Trans-Dec-2-enoyl-CoA + H+ + Nicotinamide adenine dinucleotide - reduced | cytosol | 1.1.1, 1.3.99.3 | HU749_RS24425 [WP_003205367_1] | -
Acyl CoA dehydrogenase  dodecanoyl CoA | Nicotinamide adenine dinucleotide + Dodecanoyl CoA n C120CoA ⇌ H+ + Nicotinamide adenine dinucleotide - reduced + Trans Dodec 2 enoyl CoA | cytosol | - | HU749_RS24425 [WP_003205367_1] | -

Subsystem: Lipids